Glutathione metabolism in [Ruminococcus] sp. 2789STDY5608817 / [Eubacterium] sp. 2789STDY5834872 (metagenomic species pangenome msp_0655)
Subsystem of Gut microbiome atlas model msp_0655, a genome-scale metabolic model of [Ruminococcus] sp. 2789STDY5608817 / [Eubacterium] sp. 2789STDY5834872 (metagenomic species pangenome msp_0655). It holds 3 reactions.
The model file names no subsystems; reactions are grouped by the subsystem or pathway that their identifiers have in BiGG, VMH, KEGG or MetaCyc, so a group may be only a fragment of its pathway.

reaction | equation | compartment | EC | gene rule | PMID
Isocitrate:NADP+ oxidoreductase (decarboxylating) | NADP + Isocitrate => NADPH + CO2 + 2-Oxoglutarate | cytosol | 1.1.1.42 | - | -
glutathione hydralase (periplasmic) | H2O + GSH <=> L-Glutamate + Cys-Gly | cytosol | 2.3.2.2, 3.4.11.4 | - | -
membrane alanyl aminopeptidase | H2O + Cys-Gly <=> Glycine + L-Cysteine | cytosol | 3.4.11.2, 3.4.11.1, 3.4.11.23, 3.4.13.3 | - | -